Teichoic acid biosynthesis - Staphylococcus xylosus C2a
KEGG pathway sxo00552
Organism: Staphylococcus xylosus C2a (Prokaryotes > Bacteria > Bacilli > Staphylococcus)
Projected from a reference pathway through KEGG orthologs, so not all of it need apply to this organism.
Class: Metabolism > Glycan biosynthesis and metabolism

[Reactions]
- di-trans,poly-cis-Undecaprenyl diphosphate => di-trans,poly-cis-Undecaprenyl phosphate. di-trans,poly-cis-Undecaprenyl diphosphate + H2O <=> di-trans,poly-cis-Undecaprenyl phosphate + Orthophosphate (R05627, EC 3.6.1.27). Catalysed by undecaprenyl-diphosphatase: uppP (SXYL_02166); undecaprenyl-diphosphatase: SXYL_01426.
- UDP-N-acetyl-D-glucosamine + di-trans,poly-cis-Undecaprenyl phosphate => beta-GlcNAc-P-undecaprenol. UDP-N-acetyl-D-glucosamine + di-trans,poly-cis-Undecaprenyl phosphate <=> UDP + beta-GlcNAc-P-undecaprenol (R12808). Catalysed by lipoteichoic acid polyisoprenyl-phosphate beta-N-acetylglucosaminyltransferase: SXYL_02144, SXYL_00096.
- beta-GlcNAc-P-undecaprenol + Polyglycerolphosphate lipoteichoic acid => (DAG)1 (Glc)2 (GlcNAc)1 (Gro)2 (*)1 (P)2. n beta-GlcNAc-P-undecaprenol + Polyglycerolphosphate lipoteichoic acid <=> n di-trans,poly-cis-Undecaprenyl phosphate + G13185 (R12811). Catalysed by lipoteichoic acid glycosylation protein: SXYL_01640, SXYL_01641.
- D-Alanine + (DAG)1 (Glc)2 (GlcNAc)1 (Gro)2 (*)1 (P)2 => (Ala)1 (DAG)1 (Glc)2 (GlcNAc)1 (Gro)2 (*)1 (P)2. ATP + D-Alanine + G13185 <=> AMP + Diphosphate + G13186 (R12812, EC 6.1.1.13). Catalysed by D-alanine--poly(phosphoribitol) ligase subunit 1: dltA (SXYL_01990); membrane protein involved in D-alanine export: dltB (SXYL_01989); D-alanine transfer protein: dltD (SXYL_01987); D-alanine--poly(phosphoribitol) ligase subunit 2: dltC (SXYL_01988).
- D-Alanine + (DAG)1 (Gal)2 (Glc)1 (Gro)2 (*)1 (P)2 => (Ala)1 (DAG)1 (Gal)2 (Glc)1 (Gro)2 (*)1 (P)2. ATP + D-Alanine + G13192 <=> AMP + Diphosphate + G13193 (R12904, EC 6.1.1.13). Catalysed by D-alanine--poly(phosphoribitol) ligase subunit 1: dltA; membrane protein involved in D-alanine export: dltB; D-alanine transfer protein: dltD; D-alanine--poly(phosphoribitol) ligase subunit 2: dltC.
- UDP-N-acetyl-D-glucosamine + di-trans,poly-cis-Undecaprenyl phosphate => N-Acetyl-alpha-D-glucosaminyl-diphospho-ditrans,octacis-undecaprenol. UDP-N-acetyl-D-glucosamine + di-trans,poly-cis-Undecaprenyl phosphate <=> N-Acetyl-alpha-D-glucosaminyl-diphospho-ditrans,octacis-undecaprenol + UMP (R12859, EC 2.7.8.33). Catalysed by UDP-GlcNAc:undecaprenyl-phosphate/decaprenyl-phosphate GlcNAc-1-phosphate transferase: SXYL_02101.
- N-Acetyl-alpha-D-glucosaminyl-diphospho-ditrans,octacis-undecaprenol + UDP-N-acetyl-D-mannosamine => N-Acetyl-beta-D-mannosaminyl-(1->4)-N-acetyl-alpha-D-glucosaminyl-diphospho-ditrans,octacis-undecaprenol. UDP-N-acetyl-D-mannosamine + N-Acetyl-alpha-D-glucosaminyl-diphospho-ditrans,octacis-undecaprenol <=> N-Acetyl-beta-D-mannosaminyl-(1->4)-N-acetyl-alpha-D-glucosaminyl-diphospho-ditrans,octacis-undecaprenol + UDP (R06129, EC 2.4.1.187). Catalysed by N-acetylglucosaminyldiphosphoundecaprenol N-acetyl-beta-D-mannosaminyltransferase: tagA (SXYL_02213).
- N-Acetyl-beta-D-mannosaminyl-(1->4)-N-acetyl-alpha-D-glucosaminyl-diphospho-ditrans,octacis-undecaprenol + CDP-glycerol => 4-O-[(2R)-1-Glycerophospho]-N-acetyl-beta-D-mannosaminyl-(1->4)-N-acetyl-alpha-D-glucosaminyl-diphospho-ditrans,octacis-undecaprenol. CDP-glycerol + N-Acetyl-beta-D-mannosaminyl-(1->4)-N-acetyl-alpha-D-glucosaminyl-diphospho-ditrans,octacis-undecaprenol <=> CMP + 4-O-[(2R)-1-Glycerophospho]-N-acetyl-beta-D-mannosaminyl-(1->4)-N-acetyl-alpha-D-glucosaminyl-diphospho-ditrans,octacis-undecaprenol (R12860, EC 2.7.8.44). Catalysed by teichoic acid glycerol-phosphate primase: tagB (SXYL_02210).
- CDP-glycerol + 4-O-[(2R)-1-Glycerophospho]-N-acetyl-beta-D-mannosaminyl-(1->4)-N-acetyl-alpha-D-glucosaminyl-diphospho-ditrans,octacis-undecaprenol => PolyGroP-WTA. n CDP-glycerol + 4-O-[(2R)-1-Glycerophospho]-N-acetyl-beta-D-mannosaminyl-(1->4)-N-acetyl-alpha-D-glucosaminyl-diphospho-ditrans,octacis-undecaprenol <=> n CMP + PolyGroP-WTA (R12861, EC 2.7.8.12). Catalysed by CDP-glycerol glycerophosphotransferase: SXYL_02676, tagF (SXYL_00227), SXYL_02675.
- PolyGroP-WTA + UDP-D-glucose => alpha-Glycosylated WTA. n UDP-D-glucose + PolyGroP-WTA <=> n UDP + alpha-Glycosylated WTA (R12862, EC 2.4.1.52). Catalysed by poly(glycerol-phosphate) alpha-glucosyltransferase: SXYL_01509.
- D-Alanine + alpha-Glycosylated WTA => (Ala)1 (Glc)1 (GlcNAc)1 (Gro)2 (ManNAc)1 (*)1 (P)2 (PP-Und)1. ATP + D-Alanine + alpha-Glycosylated WTA <=> AMP + Diphosphate + G13180 (R12863, EC 6.1.1.13). Catalysed by D-alanine--poly(phosphoribitol) ligase subunit 1: dltA; membrane protein involved in D-alanine export: dltB; D-alanine transfer protein: dltD; D-alanine--poly(phosphoribitol) ligase subunit 2: dltC.
- CDP-ribitol + Und-PP-GlcNAc-ManNAc-GroP-RboP => PolyRboP-WTA. n CDP-ribitol + Und-PP-GlcNAc-ManNAc-GroP-RboP <=> n CMP + PolyRboP-WTA (R12865, EC 2.7.8.47). Catalysed by CDP-ribitol ribitolphosphotransferase / teichoic acid ribitol-phosphate polymerase: SXYL_00387.
- D-Alanine + beta-Glycosylated WTA => (Ala)1 (Glc)1 (GlcNAc)1 (Gro)1 (ManNAc)1 (Rib-ol)2 (*)1 (P)3 (PP-Und)1. ATP + D-Alanine + beta-Glycosylated WTA <=> AMP + Diphosphate + G13171 (R12867, EC 6.1.1.13). Catalysed by D-alanine--poly(phosphoribitol) ligase subunit 1: dltA; membrane protein involved in D-alanine export: dltB; D-alanine transfer protein: dltD; D-alanine--poly(phosphoribitol) ligase subunit 2: dltC.
- (GlcNAc)1 (Gro)2 (ManNAc)1 (P)2 (PP-Und)1 + CDP-ribitol => (GlcNAc)1 (Gro)2 (ManNAc)1 (Rib-ol)1 (*)1 (P)3 (PP-Und)1. n CDP-ribitol + G13172 <=> n CMP + G13173 (R12869, EC 2.7.8.14). Catalysed by CDP-ribitol ribitolphosphotransferase / teichoic acid ribitol-phosphate polymerase: SXYL_00387.
- D-Alanine + alpha-O-GlcNAcylated WTA => (Ala)1 (GlcNAc)2 (Gro)2 (ManNAc)1 (Rib-ol)1 (*)1 (P)3 (PP-Und)1. ATP + D-Alanine + alpha-O-GlcNAcylated WTA <=> AMP + Diphosphate + G13175 (R12871, EC 6.1.1.13). Catalysed by D-alanine--poly(phosphoribitol) ligase subunit 1: dltA; membrane protein involved in D-alanine export: dltB; D-alanine transfer protein: dltD; D-alanine--poly(phosphoribitol) ligase subunit 2: dltC.
- (GlcNAc)1 (Gro)2 (ManNAc)1 (Rib-ol)1 (*)1 (P)3 (PP-Und)1 + UDP-N-acetyl-D-glucosamine => beta-O-GlcNAcylated WTA. n UDP-N-acetyl-D-glucosamine + G13173 <=> n UDP + beta-O-GlcNAcylated WTA (R12872, EC 2.4.1.355). Catalysed by poly(ribitol-phosphate) beta-N-acetylglucosaminyltransferase: SXYL_00388, SXYL_01717, SXYL_02674.
- D-Alanine + beta-O-GlcNAcylated WTA => (Ala)1 (GlcNAc)2 (Gro)2 (ManNAc)1 (Rib-ol)1 (*)1 (P)3 (PP-Und)1. ATP + D-Alanine + beta-O-GlcNAcylated WTA <=> AMP + Diphosphate + G13177 (R12873, EC 6.1.1.13). Catalysed by D-alanine--poly(phosphoribitol) ligase subunit 1: dltA; membrane protein involved in D-alanine export: dltB; D-alanine transfer protein: dltD; D-alanine--poly(phosphoribitol) ligase subunit 2: dltC.
- D-Alanine + (GlcNAc)2 (Gro)2 (ManNAc)1 (Rib-ol)1 (*)1 (P)3 (PP-Und)1 => (Ala)1 (GlcNAc)2 (Gro)2 (ManNAc)1 (Rib-ol)1 (*)1 (P)3 (PP-Und)1. ATP + D-Alanine + G13178 <=> AMP + Diphosphate + G13179 (R12875, EC 6.1.1.13). Catalysed by D-alanine--poly(phosphoribitol) ligase subunit 1: dltA; membrane protein involved in D-alanine export: dltB; D-alanine transfer protein: dltD; D-alanine--poly(phosphoribitol) ligase subunit 2: dltC.
- UDP-D-glucose + 1,2-Diacyl-sn-glycerol => beta-Glc-DAG. UDP-D-glucose + 1,2-Diacyl-sn-glycerol <=> UDP + beta-Glc-DAG (R12898, EC 2.4.1.315). Catalysed by processive 1,2-diacylglycerol beta-glucosyltransferase: ugtP (SXYL_01915).
- UDP-D-glucose + beta-Glc-DAG => Glc2-DAG. UDP-D-glucose + beta-Glc-DAG <=> UDP + Glc2-DAG (R12899, EC 2.4.1.315). Catalysed by processive 1,2-diacylglycerol beta-glucosyltransferase: ugtP.
- Phosphatidylglycerol + Glc2-DAG => GroP-Glc2DAG. Phosphatidylglycerol + Glc2-DAG <=> 1,2-Diacyl-sn-glycerol + GroP-Glc2DAG (R12900, EC 2.7.8.20). Catalysed by lipoteichoic acid synthase: ltaS (SXYL_02132).
- Phosphatidylglycerol + GroP-Glc2DAG => Polyglycerolphosphate lipoteichoic acid. n Phosphatidylglycerol + GroP-Glc2DAG <=> n 1,2-Diacyl-sn-glycerol + Polyglycerolphosphate lipoteichoic acid (R12901). Catalysed by lipoteichoic acid synthase: ltaS.
- Phosphatidylglycerol + GroP-Gal-Glc-DAG => Polyglycerolphosphate lipoteichoic acid. n Phosphatidylglycerol + GroP-Gal-Glc-DAG <=> n 1,2-Diacyl-sn-glycerol + Polyglycerolphosphate lipoteichoic acid (R12813). Catalysed by lipoteichoic acid synthase: ltaS.

[Other genes on the map]
- SXYL_01018: Putative transcriptional regulator [K01005; EC 2.7.8.-]
- SXYL_01516: Peptide methionine sulfoxide reductase regulator MsrR [K01005; EC 2.7.8.-]
- SXYL_01882: Putative transcriptional regulator [K01005; EC 2.7.8.-]
- SXYL_00643: LytR family transcriptional regulator [K01005; EC 2.7.8.-]
